Exchange/demand reaction in Acinetobacter junii SH205
Subsystem of panAcinetobacter_junii (opencobra/cobratoolbox), a genome-scale metabolic model of Acinetobacter junii SH205. It holds 129 reactions and 108 genes.

reaction | equation | compartment | EC | gene rule | PMID
DM_atp_c_: Demand for ATP, Cytosolic | ATP + H2O -> ADP + H+ + phosphate | cytosol | - | - | -
dreplication: DNA replication | -> DNA replication | cytosol | - | (575587.3.peg.1007 and 575587.3.peg.1451 and 575587.3.peg.1471 and 575587.3.peg.1582 and 575587.3.peg.1612 and 575587.3.peg.1613 and 575587.3.peg.1637 and 575587.3.peg.1639 and 575587.3.peg.1892 and 575587.3.peg.1950 and 575587.3.peg.2239 and 575587.3.peg.2278 and 575587.3.peg.2423 and 575587.3.peg.2497 and 575587.3.peg.2573 and 575587.3.peg.3063 and 575587.3.peg.3064 and 575587.3.peg.3066 and 575587.3.peg.555 and 575587.3.peg.732) or (575587.3.peg.1471 and 575587.3.peg.1582 and 575587.3.peg.1612 and 575587.3.peg.1613 and 575587.3.peg.1637 and 575587.3.peg.1639 and 575587.3.peg.1892 and 575587.3.peg.1950 and 575587.3.peg.2239 and 575587.3.peg.2278 and 575587.3.peg.2423 and 575587.3.peg.2497 and 575587.3.peg.2573 and 575587.3.peg.3063 and 575587.3.peg.3064 and 575587.3.peg.3066 and 575587.3.peg.555 and 575587.3.peg.732) | -
pbiosynthesis: Protein biosynthesis | -> Protein biosynthesis | cytosol | - | (575587.3.peg.102 and 575587.3.peg.103 and 575587.3.peg.107 and 575587.3.peg.1213 and 575587.3.peg.1314 and 575587.3.peg.1358 and 575587.3.peg.1368 and 575587.3.peg.143 and 575587.3.peg.1565 and 575587.3.peg.1566 and 575587.3.peg.1607 and 575587.3.peg.1659 and 575587.3.peg.1686 and 575587.3.peg.1791 and 575587.3.peg.1792 and 575587.3.peg.1793 and 575587.3.peg.1977 and 575587.3.peg.2023 and 575587.3.peg.2025 and 575587.3.peg.2026 and 575587.3.peg.2027 and 575587.3.peg.2028 and 575587.3.peg.2030 and 575587.3.peg.2031 and 575587.3.peg.2032 and 575587.3.peg.2033 and 575587.3.peg.2034 and 575587.3.peg.2035 and 575587.3.peg.2036 and 575587.3.peg.2037 and 575587.3.peg.2038 and 575587.3.peg.2039 and 575587.3.peg.2040 and 575587.3.peg.2041 and 575587.3.peg.2042 and 575587.3.peg.2043 and 575587.3.peg.2044 and 575587.3.peg.2045 and 575587.3.peg.2046 and 575587.3.peg.2047 and 575587.3.peg.2048 and 575587.3.peg.2049 and 575587.3.peg.2050 and 575587.3.peg.2091 and 575587.3.peg.2093 and 575587.3.peg.210 and 575587.3.peg.211 and 575587.3.peg.2126 and 575587.3.peg.2129 and 575587.3.peg.2175 and 575587.3.peg.224 and 575587.3.peg.2343 and 575587.3.peg.2344 and 575587.3.peg.2345 and 575587.3.peg.2415 and 575587.3.peg.249 and 575587.3.peg.2506 and 575587.3.peg.2507 and 575587.3.peg.2575 and 575587.3.peg.2670 and 575587.3.peg.2677 and 575587.3.peg.2678 and 575587.3.peg.2681 and 575587.3.peg.2682 and 575587.3.peg.2689 and 575587.3.peg.2830 and 575587.3.peg.2982 and 575587.3.peg.3062 and 575587.3.peg.3079 and 575587.3.peg.388 and 575587.3.peg.425 and 575587.3.peg.438 and 575587.3.peg.439 and 575587.3.peg.440 and 575587.3.peg.520 and 575587.3.peg.90) or (575587.3.peg.102 and 575587.3.peg.103 and 575587.3.peg.107 and 575587.3.peg.1314 and 575587.3.peg.1358 and 575587.3.peg.1368 and 575587.3.peg.143 and 575587.3.peg.1565 and 575587.3.peg.1566 and 575587.3.peg.1607 and 575587.3.peg.1659 and 575587.3.peg.1686 and 575587.3.peg.1791 and 575587.3.peg.1792 and 575587.3.peg.1793 and 575587.3.peg.1977 and 575587.3.peg.2023 and 575587.3.peg.2025 and 575587.3.peg.2026 and 575587.3.peg.2027 and 575587.3.peg.2028 and 575587.3.peg.2030 and 575587.3.peg.2031 and 575587.3.peg.2032 and 575587.3.peg.2033 and 575587.3.peg.2034 and 575587.3.peg.2035 and 575587.3.peg.2036 and 575587.3.peg.2037 and 575587.3.peg.2038 and 575587.3.peg.2039 and 575587.3.peg.2040 and 575587.3.peg.2041 and 575587.3.peg.2042 and 575587.3.peg.2043 and 575587.3.peg.2044 and 575587.3.peg.2045 and 575587.3.peg.2046 and 575587.3.peg.2047 and 575587.3.peg.2048 and 575587.3.peg.2049 and 575587.3.peg.2050 and 575587.3.peg.2091 and 575587.3.peg.2093 and 575587.3.peg.210 and 575587.3.peg.211 and 575587.3.peg.2126 and 575587.3.peg.2129 and 575587.3.peg.2175 and 575587.3.peg.224 and 575587.3.peg.2343 and 575587.3.peg.2344 and 575587.3.peg.2345 and 575587.3.peg.2415 and 575587.3.peg.2453 and 575587.3.peg.249 and 575587.3.peg.2506 and 575587.3.peg.2507 and 575587.3.peg.2575 and 575587.3.peg.2670 and 575587.3.peg.2677 and 575587.3.peg.2678 and 575587.3.peg.2681 and 575587.3.peg.2682 and 575587.3.peg.2689 and 575587.3.peg.2830 and 575587.3.peg.2982 and 575587.3.peg.3062 and 575587.3.peg.3079 and 575587.3.peg.388 and 575587.3.peg.425 and 575587.3.peg.438 and 575587.3.peg.439 and 575587.3.peg.440 and 575587.3.peg.520 and 575587.3.peg.90) | -
rtranscription: RNA transcription | -> RNA transcription | cytosol | - | 575587.3.peg.109 and 575587.3.peg.118 and 575587.3.peg.1396 and 575587.3.peg.2024 and 575587.3.peg.2127 and 575587.3.peg.2346 and 575587.3.peg.2347 and 575587.3.peg.2390 and 575587.3.peg.2549 and 575587.3.peg.3061 and 575587.3.peg.390 | -
Boundary reactions, cytosol, leaves the system: 4-Hydroxy-benzyl alcohol; S-Adenosyl-4-methylthio-2-oxobutanoate; Biotin; cardiolipin (tetratetradecanoyl, n-C14:0); cardiolipin (tetrahexadecanoyl, n-C16:0); cardiolipin (tetraoctadecanoyl, n-C18:0); cardiolipin (13-methyl-tetradecanoyl, iso-C15); cardiolipin (14-methyl-pentadecanoyl, iso-C16); cardiolipin (15-methyl-hexadecanoyl, iso-C17); 5-Deoxyadenosine; KDO(2)-lipid IV(A) with laurate.
Boundary reactions, extracellular space, both ways: 2-Hydroxyphenylacetate; 4-hydroxyphenylacetate; L-cysteate(1-); Acetate; Acetaldehyde; 2-Oxoglutarate; D-alanine; L-alanine; L-alanyl-L-aspartate; L-alanyl-L-glutamine; L-alanyl-L-glutamate; L-alanylglycine; L-alanyl-L-histidine; L-alanyl-L-leucine; L-alanyl-L-threonine; L-arginine; L-asparagine; L-aspartate; Biotin; butanesulfonate; calcium(2+); Cadmium; L-cysteinylglycine; Choline; Chloride; Carbon dioxide; Co2+; cytosine; Cu2+; L-cysteine; laurate; Ethanolamine; ethanesulfonate; Ethanol; Fe2+; Fe3+; Formate; D-Fructose; Fumarate; glycolaldehyde; D-glucose; D-gluconate; L-glutamine; L-glutamate; Glycine; Glycyl-L-asparagine; Glycyl-L-aspartate; Glycerol; Gly-Cys; Glycyl-L-glutamine; Glycyl-L-glutamate; Glycylleucine; Glycyl-L-methionine; Glycylphenylalanine; Glycylproline; Glycyl-L-tyrosine; proton; Hydrogen; Water; Hydrogen sulfide; Hexadecanoate (n-C16:0); hexanesulfonate; Hg2+; L-histidine; Hypoxanthine; L-isoleucine; Isethionic acid; potassium; D-lactate; L-lactate; L-leucine; L-lysine; L-malate; D-Methionine; L-methionine; L-methionyl-L-alanine; L-methionine-R-sulfoxide; L-Methionine Sulfoxide; magnesium; Mn2+; 3-(n-Morpholino)Propanesulfonic Acid; methanesulfonate; Sodium; Nicotinate; Ammonium; Nitrite; Nitrate; O2; octadecanoate (n-C18:0); oxalate(2-); Lead; L-phenylalanine; hydrogenphosphate; Propionate; Diphosphate; L-proline; D-serine; L-serine; sulfate; Succinate; sulfoacetate; Taurine; L-threonine; L-tryptophan; thiosulfate(2-); tetradecanoate (n-C14:0); L-tyrosine; uracil; Urea; L-valine; Xanthine; Zinc.
Boundary reactions, cytosol, both ways: Produced biomass; Sulfur.